AGORA2 Proteus mirabilis ATCC 29906: genome-scale metabolic model of Proteus mirabilis ATCC 29906 (version 2.01)
AGORA2 reconstructs the metabolism of human-associated microbes: drafts from KBase/ModelSEED refined with the DEMETER pipeline (Heinken et al. 2023, PMID 36658342).

The model has 1752 reactions, 1454 metabolites and 864 genes. Metabolites by compartment: cytoplasm 1110, extracellular 172, periplasm 172.
Reactions are grouped by the subsystem they have in other AGORA2 strains.

Subsystems (reactions, genes):
- Transport, periplasmatic: 363, 0
- Exchange/demand reaction: 190, 106
- Glycerophospholipid metabolism: 185, 31
- Fatty acid synthesis: 130, 12
- Nucleotide interconversion: 80, 48
- Cell wall biosynthesis: 37, 25
- Folate metabolism: 32, 26
- Lipopolysaccharide biosynthesis: 30, 24
- Arginine and proline metabolism: 29, 31
- Valine, leucine, and isoleucine metabolism: 28, 24
- Ubiquinone and other terpenoid-quinone biosynthesis: 27, 24
- Glycolysis/gluconeogenesis: 27, 35
- Respiration: 27, 21
- Pentose phosphate pathway: 26, 30
- Citric acid cycle: 25, 34
- Glycine, serine, alanine, and threonine metabolism: 25, 32
- Methionine and cysteine metabolism: 24, 29
- Pyrimidine synthesis: 24, 18
- Pyruvate metabolism: 22, 32
- Peptide metabolism: 18, 7
- Biotin metabolism: 17, 10
- Vitamin B12 metabolism: 16, 12
- Vitamin B6 metabolism: 15, 16
- Aminosugar metabolism: 15, 16
- Vitamin B2 metabolism: 14, 15
- Histidine metabolism: 14, 11
- Terpenoid backbone biosynthesis: 14, 8
- NAD metabolism: 14, 15
- CoA synthesis: 13, 12
- Purine synthesis: 13, 15
- Thiamine metabolism: 13, 13
- Pyrimidine catabolism: 13, 9
- Tryptophan metabolism: 12, 13
- Fatty acid oxidation: 12, 7
- Glutamate metabolism: 12, 15
- Phenylalanine metabolism: 12, 20
- Lysine metabolism: 11, 14
- Alanine and aspartate metabolism: 11, 19
- Propanoate metabolism: 10, 13
- Purine catabolism: 10, 9
- Heme synthesis: 9, 8
- Glutathione metabolism: 8, 12
- Drug metabolism: 8, 2
- Sulfur metabolism: 8, 8
- Pentose and glucuronate interconversions: 7, 9
- Urea cycle: 7, 10
- Glyoxylate and dicarboxylate metabolism: 7, 10
- Tyrosine metabolism: 6, 11
- Galactose metabolism: 6, 8
- Fructose and mannose metabolism: 6, 7
- Butanoate metabolism: 5, 6
- Starch and sucrose metabolism: 5, 5
- Unassigned: 5, 5
- Beta-alanine metabolism: 4, 4
- Nucleotide salvage pathway: 4, 5
- Cholesterol metabolism: 4, 3
- Methane metabolism: 3, 2
- Others: 3, 2
- Tetrahydrobiopterin metabolism: 3, 2
- Inositol phosphate metabolism: 3, 1
- Selenoamino acid metabolism: 3, 3
- ROS detoxification: 3, 5
- Aminobenzoate degradation: 2, 2
- Nucleotide sugar metabolism: 2, 2
- tRNA Charging: 2, 2
- Miscellaneous: 2, 2
- Squalene and cholesterol synthesis: 2, 2
- Nitrogen metabolism: 2, 1
- Benzoate degradation: 1, 1
- Ascorbate and aldarate metabolism: 1, 1
- Biosynthesis of siderophore group nonribosomal peptides: 1, 1
- Aminophosphonate metabolism: 1, 1
- Oxidative phosphorylation: 1, 1
- Plant polysaccharide degradation: 1, 1
- Vitamin A metabolism: 1, 2
- Lipoate metabolism: 1, 2
- Carbon fixation in photosynthetic organisms: 1, 1
- Steroid metabolism: 1, 1
- CoA catabolism: 1, 1
- Bile acid synthesis: 1, 2
- Reactions with no subsystem: 1, 0

Biomass reaction biomass253: 0.0030965 10-Formyltetrahydrofolate + 0.0030965 2-Demethylmenaquinone 8 + 0.0030965 5-Methyltetrahydrofolate + 0.0030965 acyl carrier protein + 0.025011 Peptidoglycan polymer (n subunits) + 0.0030965 Adenosylcobalamin + 0.42793 L-alanine + 0.0030965 S-Adenosyl-L-methionine + 0.2467 L-arginine + 0.20083 L-asparagine + 0.20083 L-aspartate + 40.1102 ATP + 0.0030965 calcium(2+) + 0.0030965 Chloride + 0.010648 cardiolipin (tetraoctadecanoyl, n-C18:0) + 0.010648 cardiolipin (14-methyl-hexadecanoyl, anteiso-C17) + 0.010648 cardiolipin (15-methyl-hexadecanoyl, iso-C17) + 0.0030965 Coenzyme A + 0.0030965 Co2+ + 0.025011 core oligosaccharide lipid A + 0.084104 CTP + 0.0030965 Cu2+ + 0.076146 L-cysteine + 0.019834 dATP + 0.012212 dCTP + 0.012212 dGTP + DNA replication + 0.02504 dTDP-L-rhamnose + 0.019834 dTTP + 0.0030965 Flavin adenine dinucleotide oxidized + 0.0030965 Fe2+ + 0.0030965 Fe3+ + 0.21909 L-glutamine + 0.21909 L-glutamate + 0.50987 Glycine + 0.0030965 Reduced glutathione + 0.13541 GTP + 35.5403 Water + 0.079264 L-histidine + 0.2418 L-isoleucine + 0.0030965 potassium + 0.02504 KDO(2)-lipid IV(A) with laurate + 0.37539 L-leucine + 0.28544 L-lysine + 0.1278 L-methionine + 0.0030965 magnesium + 0.0030965 Mn2+ + 0.0030965 Menaquinone 8 + 0.0030965 Nicotinamide adenine dinucleotide + 0.0030965 Nicotinamide adenine dinucleotide phosphate + 0.010648 phosphatidylethanolamine (dioctadecanoyl, n-C18:0) + 0.010648 Phosphatidylethanolamine (14-methyl-hexadecanoyl, anteiso-C17) + 0.010648 Phosphatidylethanolamine (15-methyl-hexadecanoyl, iso-C17) + 0.010648 Phosphatidylglycerol (dioctadecanoyl, n-C18:0) + 0.010648 Phosphatidylglycerol (14-methyl-hexadecanoyl, anteiso-C17) + 0.010648 Phosphatidylglycerol (15-methyl-hexadecanoyl, iso-C17) + 0.15452 L-phenylalanine + 0.0030965 Protoheme + 0.18435 L-proline + Protein biosynthesis + 0.0030965 Putrescine + 0.0030965 Pyridoxal 5-phosphate + 0.0030965 Ubiquinone-8 + 0.0030965 Riboflavin + RNA transcription + 0.17946 L-serine + 0.0030965 Siroheme + 0.0030965 sulfate + 0.0030965 Spermidine + 0.0030965 5,6,7,8-Tetrahydrofolate + 0.0030965 Thiamine diphosphate + 0.21107 L-threonine + 0.047202 L-tryptophan + 0.12068 L-tyrosine + 0.025011 Undecaprenyl diphosphate + 0.090832 UTP + 0.35223 L-valine + 0.0030965 Zinc => 0.025011 Peptidoglycan polymer (n-1 subunits) + 40 ADP + 0.0030965 apoprotein + Produced biomass + 0.0030965 Cobinamide + 0.0030965 5,6-Dimethylbenzimidazole + 40 proton + 39.9969 hydrogenphosphate + 0.48461 Diphosphate